A1 (SystemsBioinformatics/pub-data): map00630
Organism: an organism or community that the file does not name
21 reactions and 22 genes.

1. Glutamine synthetase, EC 6.3.1.2
   L-Glutamate + ATP C10H12N5O13P3 + Ammonium → Phosphate + L-Glutamine + H+ + ADP C10H12N5O10P2  (cytosol)
   Genes: BP1596

2. 3-hydroxyacyl-CoA dehydratase (3-hydroxybutanoyl-CoA), EC 4.2.1.150, 4.2.1.17, 4.2.1.55
   (S)-3-Hydroxybutanoyl-CoA ⇌ H2O + Crotonoyl-CoA  (cytosol)
   Genes: BP0669

3. Catalase, EC 1.11.1.21, 1.11.1.6
   2 Hydrogen peroxide → 2 H2O + O2  (cytosol)
   Genes: BP3852

4. Phosphoglycolate phosphatase, EC 3.1.3.18
   2-Phosphoglycolate + H2O → Glycolate C2H3O3 + Phosphate  (cytosol)
   Genes: BP3265

5. Formyltetrahydrofolate deformylase, EC 3.5.1.10
   10-Formyltetrahydrofolate + H2O → Formate + H+ + 5,6,7,8-Tetrahydrofolate  (cytosol)
   Genes: (BP3254) or (BP2514)

6. Glycine hydroxymethyltransferase, reversible, EC 2.1.2.1
   5,6,7,8-Tetrahydrofolate + L-Serine ⇌ H2O + 5,10-Methylenetetrahydrofolate + Glycine  (cytosol)
   Genes: BP2952

7. Acetyl-CoA C-acetyltransferase, EC 2.3.1.9
   2 Acetyl-CoA ⇌ CoA + Acetoacetyl-CoA  (cytosol)
   Genes: (BP0422) or (BP0447) or (BP2059)

8. Lacaldehyde reductase (S-propane-1,2-diol forming), EC 1.1.1.77
   L-Lactaldehyde + NADH + H+ ⇌ NAD+ + (S)-Propane-1,2-diol  (cytosol)
   Genes: BP2820

9. Tartronate semialdehyde reductase, EC 1.1.1, 1.1.1.60
   2-Hydroxy-3-oxopropanoate + H+ + NADH ⇌ (R)-Glycerate + NAD+  (cytosol)
   Genes: BP3053

10. Glycerate kinase, EC 2.7.1.31
   (R)-Glycerate + ATP C10H12N5O13P3 → 3-Phospho-D-glycerate + H+ + ADP C10H12N5O10P2  (cytosol)
   Genes: BP3332

11. Glycerate kinase, EC 2.7.1.165, 2.7.1.31
   ATP C10H12N5O13P3 + (R)-Glycerate → ADP C10H12N5O10P2 + H+ + D-Glycerate 2-phosphate  (cytosol)
   Genes: BP3332

12. Hydroxypyruvate reductase (NADPH), EC 1.1.1, 1.1.1.79, 1.1.1.81
   H+ + NADPH + Hydroxypyruvate → NADP+ + (R)-Glycerate  (cytosol)
   Genes: (BP3543) or (BP2304)

13. Hydroxypyruvate reductase (NADH), EC 1.1.1.26, 1.1.1.29, 1.1.1.81
   Hydroxypyruvate + H+ + NADH → NAD+ + (R)-Glycerate  (cytosol)
   Genes: (BP3543) or (BP2304)

14. Aconitase (half-reaction A, Citrate hydro-lyase), EC 4.2.1.3
   Citrate ⇌ H2O + Cis-Aconitate  (cytosol)
   Genes: (BP2021) or (BP2014) or (BP2369)

15. Aconitase (half-reaction B, Isocitrate hydro-lyase), EC 4.2.1.3
   Cis-Aconitate + H2O ⇌ Isocitrate  (cytosol)
   Genes: (BP2021) or (BP2014) or (BP2369)

16. Isocitrate lyase, EC 4.1.3.1
   Isocitrate → Glyoxylate + Succinate  (cytosol)
   Genes: BP2085

17. Glycolate dehydrogenase (NADP), EC 1.1.1.79
   Glyoxylate + H+ + NADPH → NADP+ + Glycolate C2H3O3  (cytosol)
   Genes: (BP3543) or (BP2304)

18. Glycolate dehydrogenase (NAD), EC 1.1.1.26, 1.1.1.29, 1.1.1.79
   Glyoxylate + NADH + H+ → Glycolate C2H3O3 + NAD+  (cytosol)
   Genes: (BP3543) or (BP2304)

19. Malate synthase, EC 2.3.3.9
   H2O + Acetyl-CoA + Glyoxylate → L-Malate + H+ + CoA  (cytosol)
   Genes: BP3680

20. Malate dehydrogenase, EC 1.1.1.299, 1.1.1.37
   L-Malate + NAD+ ⇌ Oxaloacetate + H+ + NADH  (cytosol)
   Genes: BP2365

21. Citrate synthase, EC 2.3.3.1, 2.3.3.16, 2.3.3.3
   H2O + Oxaloacetate + Acetyl-CoA → Citrate + H+ + CoA  (cytosol)
   Genes: BP2358